One subsystem of 1579.0 (lanl/friendlyNets), a genome-scale metabolic model of Lactobacillus acidophilus: 3 reactions and 3 genes.
The model file names no subsystems; reactions are grouped by the subsystem or pathway that their identifiers have in BiGG, VMH, KEGG or MetaCyc, so a group may be only a fragment of its pathway.

reaction | equation | compartment | EC | gene rule | PMID
UDP-N-acetylmuramate:L-alanine ligase (ADP-forming) | UDP-MurNAc + ATP + L-Alanine → UDP-N-acetylmuramoyl-L-alanine + ADP + Phosphate + H+ | cytosol | 6.3.2.8 | WP_021721566.1 | -
UDP-N-acetylmuramoyl-L-alanine:D-glutamate ligase(ADP-forming) | D-Glutamate + ATP + UDP-N-acetylmuramoyl-L-alanine → ADP + Phosphate + H+ + UDP-N-acetylmuramoyl-L-alanyl-D-glutamate | cytosol | 6.3.2.9 | murD [WP_003546797.1] | -
glutamate racemase | L-Glutamate ⇌ D-Glutamate | cytosol | 5.1.1.3 | murI [WP_003549203.1] | -

Genes: WP_021721566.1, murD, murI

Subsystem: D-Glutamine and D-glutamate metabolism